# Phosphatidylcholine Biosynthesis PC(18:2(9Z,12Z)/16:1(9Z)) (SMP0014451, PW015322)

Organism: Homo sapiens
Category: Metabolite Pathway / Metabolic

## Summary
Phosphatidylcholines (PC) are a class of phospholipids that incorporate a phosphocholine headgroup into a diacylglycerol backbone. They are the most abundant phospholipid in eukaryotic cell membranes and has both structural and signalling roles. In eukaryotes, there exist two phosphatidylcholine biosynthesis pathways: the Kennedy pathway and the methylation pathway. The Kennedy pathway begins with the direct phosphorylation of free choline into phosphocholine followed by conversion into CDP-choline and subsequently phosphatidylcholine. It is the major synthesis route in animals. The methylation pathway involves the 3 successive methylations of phosphatidylethanolamine to form phosphatidylcholine. The first reaction of the Kennedy pathway involves the cytosol-localized enzyme choline/ethanolamine kinase catalyzing the conversion of choline into phosphocholine. Second, choline-phosphate cytidylyltransferase, localized to the endoplasmic reticulum membrane, catalyzes the conversion of phosphocholine to CDP-choline. Last, choline/ethanolaminephosphotransferase catalyzes phosphatidylcholine biosynthesis from CDP-choline. It requires either magnesium or manganese ions as cofactors. A parallel Kennedy pathway forms phosphatidylethanolamine from ethanolamine - the only difference being a different enzyme, ethanolamine-phosphate cytidylyltransferase, catalyzing the second step. Phosphatidylethanolamine is also synthesized from phosphatidylserine in the mitochondrial membrane by phosphatidylserine decarboxylase. Phosphatidylethanolamine funnels into the methylation pathway in which phosphatidylethanolamine N-methyltransferase (PEMT) then catalyzes three sequential N-methylation steps to convert phosphatidylethanolamine to phosphatidylcholine. PEMT uses S-adenosyl-L-methionine as a methyl donor.

## Steps
1. PS(18:2(9Z,12Z)/16:1(9Z)) => PE(18:2(9Z,12Z)/16:1(9Z)) + Carbon dioxide; catalysed by Phosphatidylserine decarboxylase proenzyme (PISD)
2. PE(18:2(9Z,12Z)/16:1(9Z)) + S-Adenosylmethionine => S-Adenosylhomocysteine + PE-NMe(18:2(9Z,12Z)/16:1(9Z)); catalysed by Phosphatidylethanolamine N-methyltransferase (PEMT)
3. PE-NMe(18:2(9Z,12Z)/16:1(9Z)) + S-Adenosylmethionine => PE-NMe2(18:2(9Z,12Z)/16:1(9Z)) + S-Adenosylhomocysteine; catalysed by Phosphatidylethanolamine N-methyltransferase (PEMT); EC 2.1.1.71
4. PE-NMe2(18:2(9Z,12Z)/16:1(9Z)) + S-Adenosylmethionine => S-Adenosylhomocysteine + PC(18:2(9Z,12Z)/16:1(9Z)); catalysed by Phosphatidylethanolamine N-methyltransferase (PEMT); EC 2.1.1.71
5. Ethanolamine + Adenosine triphosphate => Adenosine diphosphate + Hydrogen Ion + O-Phosphoethanolamine; catalysed by Choline kinase alpha (CHKA); EC 2.7.1.82
6. Cytidine triphosphate + O-Phosphoethanolamine => CDP-Ethanolamine + Pyrophosphate; catalysed by Ethanolamine-phosphate cytidylyltransferase (PCYT2); EC 2.7.7.14
7. CDP-Ethanolamine + DG(18:2(9Z,12Z)/16:1(9Z)/0:0) => Cytidine monophosphate + PE(18:2(9Z,12Z)/16:1(9Z)); catalysed by Choline/ethanolaminephosphotransferase 1 (CEPT1)
8. Choline + Adenosine triphosphate => Adenosine diphosphate + Phosphorylcholine; catalysed by Choline kinase alpha (CHKA)
9. Cytidine triphosphate + Phosphorylcholine => CDP-Choline + Pyrophosphate; catalysed by Choline-phosphate cytidylyltransferase A (PCYT1A); EC 2.7.7.15
10. DG(18:2(9Z,12Z)/16:1(9Z)/0:0) + CDP-Choline => Cytidine monophosphate + Hydrogen Ion + PC(18:2(9Z,12Z)/16:1(9Z)); catalysed by Choline/ethanolaminephosphotransferase 1 (CEPT1)

## Proteins
Phosphatidylethanolamine N-methyltransferase (PEMT, Q9UBM1); Phosphatidylserine decarboxylase proenzyme (PISD, Q9UG56); Ethanolamine-phosphate cytidylyltransferase (PCYT2, Q99447); Choline/ethanolaminephosphotransferase 1 (CEPT1, Q9Y6K0); Choline kinase alpha (CHKA, P35790); Choline-phosphate cytidylyltransferase A (PCYT1A, P49585)

## Metabolites
Adenosine diphosphate; Adenosine triphosphate; CDP-Choline; CDP-Ethanolamine; Carbon dioxide; Choline; Cytidine monophosphate; Cytidine triphosphate; DG(18:2(9Z,12Z)/16:1(9Z)/0:0); Ethanolamine; Hydrogen Ion; O-Phosphoethanolamine; PC(18:2(9Z,12Z)/16:1(9Z)); PE(18:2(9Z,12Z)/16:1(9Z)); PE-NMe(18:2(9Z,12Z)/16:1(9Z)); PE-NMe2(18:2(9Z,12Z)/16:1(9Z)); PS(18:2(9Z,12Z)/16:1(9Z)); Phosphorylcholine; Pyrophosphate; S-Adenosylhomocysteine; S-Adenosylmethionine

## References
PMID 19915674, PMID 22791820, PMID 10893425, PMID 24387990, PMID 24387991, PMID 7918629, PMID 9083101, PMID 14702039